One subsystem of AGORA2 Bacteroides ovatus 3 8 47FAA, a genome-scale metabolic model of Bacteroides ovatus 3 8 47FAA, version 2.01: 32 reactions and 56 genes.

reaction | equation | compartment | EC | gene rule | PMID
6-phospho-beta-glucosidase | H2O + Salicin 6-phosphate => 2-(Hydroxymethyl)phenol + D-Glucose 6-phosphate | cytosol | 3.2.1.86 | - | -
alpha-D-Glucose 6-phosphate ketol-isomerase | D-Glucose 6-phosphate <=> beta-D-glucose 6-phosphate | cytosol | 5.3.1.9 | WP_004306656.1 or HMPREF1017_RS04795 | -
beta-D-Glucose 6-phosphate ketol-isomerase | beta-D-glucose 6-phosphate <=> D-Fructose 6-phosphate | cytosol | 5.3.1.9 | HMPREF1017_RS04795 or WP_004306656.1 | -
Phosphofructokinase | ATP + D-Fructose 6-phosphate => ADP + D-Fructose 1,6-bisphosphate + H+ | cytosol | 2.7.1.11 | 665954.3.4050_22.peg or 665954.3.4292_22.peg or 665954.3.4985_22.peg | -
Fructose-Bisphosphate Aldolase | D-Fructose 1,6-bisphosphate <=> Dihydroxyacetone phosphate + Glyceraldehyde 3-phosphate | cytosol | 4.1.2.13 | 665954.3.2140_4.peg or 665954.3.2194_5.peg or 665954.3.4054_4.peg | -
Triose-Phosphate Isomerase | Dihydroxyacetone phosphate <=> Glyceraldehyde 3-phosphate | cytosol | 5.3.1.1 | 665954.3.3213_45.peg or 665954.3.3214_45.peg | -
Glyceraldehyde-3-Phosphate Dehydrogenase | Glyceraldehyde 3-phosphate + NAD+ + phosphate <=> 3-Phospho-D-glyceroyl phosphate + H+ + NADH | cytosol | 1.2.1.12, 1.2.1.59 | 665954.3.2355_11.peg | -
Diphosphoglyceromutase | 3-Phospho-D-glyceroyl phosphate <=> 2,3-bisphosphonato-D-glycerate(5-) + H+ | cytosol | 5.4.2.4 | HMPREF1017_RS09750 | -
Phosphoglycerate Kinase | 3-Phospho-D-glycerate + ATP <=> 3-Phospho-D-glyceroyl phosphate + ADP | cytosol | 2.7.2.3 | 665954.3.2173_30.peg | -
Fructose-Bisphosphatase | D-Fructose 1,6-bisphosphate + H2O => D-Fructose 6-phosphate + phosphate | cytosol | 3.1.3.11 | 665954.3.3956_9.peg | -
Pyrophosphate--fructose 6-phosphate 1-phosphotransferase, beta subunit (EC 2.7.1.90) | D-Fructose 6-phosphate + Diphosphate => D-Fructose 1,6-bisphosphate + H+ + phosphate | cytosol | 2.7.1.90 | 665954.3.5169_26.peg | -
Glucose-6-Phosphate Isomerase | D-Glucose 6-phosphate <=> D-Fructose 6-phosphate | cytosol | 5.3.1.9 | 665954.3.4206_27.peg | -
phosphoglucomutase | beta D-Glucose 1-phosphate <=> beta-D-glucose 6-phosphate | cytosol | 5.4.2.2 | (HMPREF1017_RS04810 or WP_004306653.1) or (WP_004306653.1 or HMPREF1017_RS04810) | -
Phosphoglucomutase | D-Glucose 1-phosphate <=> D-Glucose 6-phosphate | cytosol | 5.4.2.2, 5.4.2.5, 5.4.2.8 | (WP_004304243.1 or HMPREF1017_RS15200) or (WP_004306653.1 or HMPREF1017_RS04810) | -
alpha-D-Hexose 1-phosphate 1,6-phosphomutase | alpha-D-Hexose 1-phosphate <=> alpha-D-Hexose 6-phosphate | cytosol | - | WP_004306653.1 or HMPREF1017_RS04810 | -
alcohol dehydrogenase (ethanol) | Ethanol + NAD+ <=> Acetaldehyde + H+ + NADH | cytosol | 1.1.1.1, 1.1.1.71 | (HMPREF1017_RS12635 or Bovatus_RS05935) or (Bovatus_RS05935 or HMPREF1017_RS12635) | -
Aldehyde Dehydrogenase (Acetaldehyde, NAD) | Acetaldehyde + H2O + NAD+ => Acetate + 2 H+ + NADH | cytosol | 1.2.1.3, 1.2.1.5 | HMPREF1017_RS20515 | -
Acetyl Coenzyme A Synthetase | Acetate + ATP + CoA => Acetyl-CoA + AMP + Diphosphate | cytosol | 6.2.1.1 | - | -
pyruvate dehydrogenase (dihydrolipoamide) reversible | S-Acetyldihydrolipoamide + CoA <=> Acetyl-CoA + dihydrolipoamide | cytosol | 2.3.1.12 | HMPREF1017_RS00260 | -
pyruvate dehydrogenase (dihydrolipoamide dehydrogenase) | dihydrolipoamide + NAD+ => H+ + lipoamide + NADH | cytosol | 1.8.1.4 | HMPREF1017_RS22275 or HMPREF1017_RS00250 or HMPREF1017_RS15240 | -
aldehyde dehydrogenase D glyceraldehyde NAD | D-Glyceraldehyde + H2O + NAD+ => D-glycerate + 2 H+ + NADH | cytosol | - | HMPREF1017_RS20515 | -
Enolase | D-Glycerate 2-phosphate <=> H2O + Phosphoenolpyruvate | cytosol | 4.2.1.11 | 665954.3.3307_3.peg | -
Pyruvate Kinase | ADP + H+ + Phosphoenolpyruvate => ATP + Pyruvate | cytosol | 2.7.1.40 | 665954.3.152_36.peg | -
Pyruvate,phosphate dikinase. | ATP + phosphate + Pyruvate => AMP + H+ + Phosphoenolpyruvate + Diphosphate | cytosol | 2.7.9.1 | WP_004303557.1 or HMPREF1017_RS18915 | -
phosphoenolpyruvate synthase | ATP + H2O + Pyruvate => AMP + 2 H+ + Phosphoenolpyruvate + phosphate | cytosol | 2.7.9.2 | WP_004306839.1 or HMPREF1017_RS04155 | -
fructose-1-phosphate kinase | ATP + D-Fructose 1-phosphate => ADP + D-Fructose 1,6-bisphosphate + H+ | cytosol | 2.7.1.56 | WP_004307296.1 or HMPREF1017_RS01865 | -
aldose 1-epimerase (glucose), reversible | beta D-glucose <=> D-glucose | cytosol | 5.1.3.3 | WP_004307097.1 or HMPREF1017_RS01875 or HMPREF1017_RS10765 or HMPREF1017_RS01845 | -
Hexokinase (D-Glucose:ATP) | ATP + D-glucose => ADP + D-Glucose 6-phosphate + H+ | cytosol | 2.7.1.1, 2.7.1.2 | (Bovatus_RS12850 or HMPREF1017_RS08775 or HMPREF1017_RS03350 or HMPREF1017_RS04735) or (WP_004307069.1 or HMPREF1017_RS02995) | -
ATPD-glucose 6-phosphotransferase | ATP + beta D-glucose => ADP + beta-D-glucose 6-phosphate + H+ | cytosol | 2.7.1.1 | (HMPREF1017_RS08775 or Bovatus_RS12850 or HMPREF1017_RS04735 or HMPREF1017_RS03350) or (WP_004307069.1 or HMPREF1017_RS02995) | -
3-Phospho-D-erythronate hydro-lyase | 3-Phospho-D-erythronate <=> H2O + Phosphoenol-4-deoxy-3-tetrulosonate | cytosol | - | HMPREF1017_RS08450 or WP_004305789.1 | -
Phosphofructokinase | ATP + D-Tagatose 6-phosphate => ADP + H+ + D-Tagatose 1,6-biphosphate | cytosol | 2.7.1.11 | (HMPREF1017_RS05530 or WP_004306468.1 or WP_004307443.1 or pfkA or HMPREF1017_RS04425 or HMPREF1017_RS01155) or WP_004303568.1 or (HMPREF1017_RS01865 or WP_004307296.1) | -
Phosphoglycerate Mutase | D-Glycerate 2-phosphate <=> 3-Phospho-D-glycerate | cytosol | 5.4.2.1, 5.4.2.11, 5.4.2.12 | 665954.3.2141_33.peg or 665954.3.4053_33.peg | -

Subsystem: Glycolysis/gluconeogenesis